459472.19 (emmamglass/ProbioticsAndWomensHealth): Toluene degradation
Organism: Planococcus glaciei
6 reactions and 8 genes.
The model file names no subsystems; reactions are grouped by the subsystem or pathway that their identifiers have in BiGG, VMH, KEGG or MetaCyc, so a group may be only a fragment of its pathway.
Identifiers like pgq:FK545_06310 are KEGG genes, often of other species, which seem to stand in for this genome's matching genes.

1. 4-Methylcatechol:oxygen 1,2-oxidoreductase(decyclizing), EC 1.13.11.1
   4-Methylcatechol + O2 -> 3-Methyl-cis,cis-muconate + 2 H+  (cytosol)
   Genes: pgq:FK545_06310

2. muconate cycloisomerase, EC 5.5.1.1
   H+ + 3-Methyl-cis,cis-muconate <-> 3-Methylmuconolactone  (cytosol)
   Genes: pmar:B0X71_17040 or gms:SOIL9_38760

3. Dienelactone Hydrolase, EC 3.1.1.45
   2-Chloro-5-methyl-cis-dienelactone + H2O <-> 2-Chloro-5-methylmaleylacetate + H+  (cytosol)
   Genes: dpg:DESPIGER_0862 or llu:AKJ09_01258 or let:O77CONTIG1_01512

4. Dienelactone Hydrolase, EC 3.1.1.45
   3-Chloro-2-methylmaleylacetate + H+ -> 3-Chloro-2-methyldienelactone + H2O  (cytosol)
   Genes: dpg:DESPIGER_0862 or llu:AKJ09_01258 or let:O77CONTIG1_01512

5. Aromatic Alcohol:Nad+ Oxidoreductase, EC 1.1.1.90
   Phenylcarbinol + NAD <-> Benzaldehyde + NADH + H+  (cytosol)
   Genes: pgq:FK545_05890 or play:DNR44_004900

6. 4-Methylmuconolactone lyase (decyclizing), EC 5.5.1.1, 5.5.1.7
   4-Methylmuconolactone -> H+ + 3-Methyl-cis,cis-muconate  (cytosol)
   Genes: pmar:B0X71_17040 or gms:SOIL9_38760

Genes: pgq:FK545_06310, dpg:DESPIGER_0862, llu:AKJ09_01258, let:O77CONTIG1_01512, pgq:FK545_05890, play:DNR44_004900, pmar:B0X71_17040, gms:SOIL9_38760